Lysine biosynthesis in Endomicrobium proavitum
Subsystem of KBase model GCF_001027545.1, a genome-scale metabolic model of Endomicrobium proavitum. It holds 7 reactions and 4 genes.
The model file names no subsystems; reactions are grouped by the subsystem or pathway that their identifiers have in BiGG, VMH, KEGG or MetaCyc, so a group may be only a fragment of its pathway.

- H2O + N-acetyl-LL-2,6-diaminopimelate <=> Acetate + LL-2,6-Diaminopimelate in the cytosol. N6-Acetyl-LL-2,6-diaminoheptanedioate amidohydrolase (EC 3.5.1.47), encoded by Epro_RS04420.
- LL-2,6-Diaminopimelate <=> meso-2,6-Diaminopimelate in the cytosol. LL-2,6-Diaminoheptanedioate 2-epimerase (EC 5.1.1.7), encoded by Epro_RS03895.
- ATP + meso-2,6-Diaminopimelate + UDP-N-acetylmuramoyl-L-alanyl-D-glutamate => ADP + Phosphate + H+ + UDP-N-acetylmuramoyl-L-alanyl-D-gamma-glutamyl-meso-2-6-diaminopimelate in the cytosol. UDP-N-acetylmuramoyl-L-alanyl-D-glutamate:(L)-meso-2,6-diaminoheptanedioate gamma-ligase (ADP-forming) (EC 6.3.2.13), encoded by Epro_RS01530.
- ATP + Ala-Ala + UDP-N-acetylmuramoyl-L-alanyl-D-gamma-glutamyl-meso-2-6-diaminopimelate => ADP + Phosphate + H+ + UDP-N-acetylmuramoyl-L-alanyl-D-glutamyl-6-carboxy-L-lysyl-D-alanyl- D-alanine in the cytosol. UDP-N-acetylmuramoyl-L-alanyl-D-glutamyl-meso-2,6-diaminoheptanedioate:D-alanyl-D-alanine ligase(ADP-forming) (EC 6.3.2.10, 6.3.2.15), no gene assigned.
- H+ + meso-2,6-Diaminopimelate => CO2 + L-Lysine in the cytosol. meso-2,6-diaminoheptanedioate carboxy-lyase (L-lysine-forming) (EC 4.1.1.20), encoded by Epro_RS03900.
- L-2-Amino-6-oxopimelate => H2O + H+ + tetrahydrodipicolinate in the cytosol. rxn03012 (EC 3.5.99.-), no gene assigned.
- NADPH + H+ + Dihydrodipicolinate => NADP + tetrahydrodipicolinate in the cytosol. 2,3,4,5-Tetrahydrodipicolinate:NADP+ oxidoreductase (EC 1.3.1.26), no gene assigned.

Genes: Epro_RS03895, Epro_RS04420, Epro_RS01530, Epro_RS03900